A KEGG organism pathway
Organism: Mycoplasma leachii 99/014/6 (Prokaryotes > Bacteria > Mycoplasmatota > Mycoplasma)
Genes are placed on KEGG's reference pathway by orthology. The organism may not use every step.

## Genes
* rpsB (MLEA_001860): 30S ribosomal protein S2 [K02967]
* rpsC (MLEA_006680): 30S ribosomal protein S3 [K02982]
* rpsD (MLEA_004910): 30S ribosomal protein S4 [K02986]
* rpsE (MLEA_006570): 30S ribosomal protein S5 [K02988]
* rpsF (MLEA_000290): 30S ribosomal protein S6 [K02990]
* rpsG (MLEA_004070): 30S ribosomal protein S7 [K02992]
* rpsH (MLEA_006600): 30S ribosomal protein S8 [K02994]
* rpsI (MLEA_006400): 30S ribosomal protein S9 [K02996]
* rpsJ (MLEA_006750): 30S ribosomal protein S10 [K02946]
* rpsK (MLEA_006490): 30S ribosomal protein S11 [K02948]
* rpsL (MLEA_004060): 30S ribosomal protein S12 [K02950]
* rpsM (MLEA_006500): 30S ribosomal protein S13 [K02952]
* rpsZ (MLEA_006610): 30S ribosomal protein S14 type Z [K02954]
* rpsO (MLEA_001460): 30S ribosomal protein S15 [K02956]
* rpsP (MLEA_005340): 30S ribosomal protein S16 [K02959]
* rpsQ (MLEA_006650): 30S ribosomal protein S17 [K02961]
* rpsR (MLEA_000310): 30S ribosomal protein S18 [K02963]
* rpsS (MLEA_006700): 30S ribosomal protein S19 [K02965]
* rpsT (MLEA_008210): 30S ribosomal protein S20 [K02968]
* rpsU (MLEA_002460): 30S ribosomal protein S21 [K02970]
* rplA (MLEA_000750): 50S ribosomal protein L1 [K02863]
* rplB (MLEA_006710): 50S ribosomal protein L2 [K02886]
* rplC (MLEA_006740): 50S ribosomal protein L3 [K02906]
* rplD (MLEA_006730): 50S ribosomal protein L4 [K02926]
* rplE (MLEA_006620): 50S ribosomal protein L5 [K02931]
* rplF (MLEA_006590): 50S ribosomal protein L6 [K02933]
* rplL (MLEA_000820): 50S ribosomal protein L7/L12 [K02935]
* rplI (MLEA_001150): 50S ribosomal protein L9 [K02939]
* MLEA_000810: 50S ribosomal protein L10 [K02864]
* rplK (MLEA_000740): 50S ribosomal protein L11 [K02867]
* rplM (MLEA_006410): 50S ribosomal protein L13 [K02871]
* rplN (MLEA_006640): 50S ribosomal protein L14 [K02874]
* rplO (MLEA_006560): 50S ribosomal protein L15 [K02876]
* rplP (MLEA_006670): 50S ribosomal protein L16 [K02878]
* rplQ (MLEA_006470): 50S ribosomal protein L17 [K02879]
* rplR (MLEA_006580): 50S ribosomal protein L18 [K02881]
* rplS (MLEA_005310): 50S ribosomal protein L19 [K02884]
* rplT (MLEA_004490): 50S ribosomal protein L20 [K02887]
* rplU (MLEA_002260): 50S ribosomal protein L21 [K02888]
* rplV (MLEA_006690): 50S ribosomal protein L22 [K02890]
* rplW (MLEA_006720): 50S ribosomal protein L23 [K02892]
* rplX (MLEA_006630): 50S ribosomal protein L24 [K02895]
* rpmA (MLEA_002280): 50S ribosomal protein L27 [K02899]
* rpmB (MLEA_003020): 50S ribosomal protein L28 [K02902]
* rpmC (MLEA_006660): 50S RIBOSOMAL PROTEIN L29 [K02904]
* rpmE (MLEA_003950): 50S ribosomal protein L31 [K02909]
* rpmF (MLEA_002000): 50S ribosomal protein L32 [K02911]
* rpmH (MLEA_009400): 50S ribosomal protein L34 [K02914]
* rpmI (MLEA_004500): 50S ribosomal protein L35 [K02916]
* MLEA_006510: Putative=50S ribosomal protein L36 [K02919]
* MLEA_rRNA-16S (MLEA_001920): 16S ribosomal RNA [K01977]
* MLEA_rRNA-16S (MLEA_008340): 16S ribosomal RNA [K01977]
* MLEA_rRNA-23S (MLEA_008360): 23S ribosomal RNA [K01980]
* MLEA_rRNA-23S (MLEA_001940): 23S ribosomal RNA [K01980]

The pathway described above: Ribosome - Mycoplasma leachii 99/014/6
KEGG pathway mlh03010
Class: Genetic Information Processing > Translation
